Path2Models BMID000000140707: genome-scale metabolic model of Pyrococcus yayanosii (strain CH1 / JCM 16557)
Generated automatically from KEGG and MetaCyc with the SuBliMinaL Toolbox for the Path2Models project (PMID 24180668). The file also holds 918 placeholder transport steps without genes, one for each metabolite, which are not listed.

The model has 778 reactions, 1775 metabolites and 674 genes. Metabolites by compartment: intracellular 871, extracellular 871, biomass 33.
The model assigns no subsystems; reactions are grouped by the KEGG pathway of their KEGG reaction, so a group may be only a fragment of its pathway. Arrows are two-way because the pipeline did not curate directions.

Subsystems (reactions, genes):
- Reactions with no subsystem: 289, 197
- Purine metabolism: 56, 104
- Pyrimidine metabolism: 44, 55
- Glycolysis / Gluconeogenesis: 36, 52
- Arginine and proline metabolism: 27, 31
- Aminoacyl-tRNA biosynthesis: 25, 48
- Methane metabolism: 24, 56
- Alanine, aspartate and glutamate metabolism: 24, 42
- Pyruvate metabolism: 23, 33
- Glycine, serine and threonine metabolism: 21, 37
- Amino sugar and nucleotide sugar metabolism: 20, 26
- Cysteine and methionine metabolism: 20, 25
- Pentose phosphate pathway: 19, 28
- Glyoxylate and dicarboxylate metabolism: 19, 27
- Citrate cycle (TCA cycle): 18, 26
- Carbon fixation in photosynthetic organisms: 16, 24
- Carbon fixation pathways in prokaryotes: 15, 34
- Nicotinate and nicotinamide metabolism: 15, 19
- Porphyrin and chlorophyll metabolism: 15, 16
- Fructose and mannose metabolism: 13, 22
- Butanoate metabolism: 12, 18
- Terpenoid backbone biosynthesis: 12, 13
- One carbon pool by folate: 12, 10
- Folate biosynthesis: 12, 13
- Glycerophospholipid metabolism: 11, 10
- Riboflavin metabolism: 11, 7
- Starch and sucrose metabolism: 10, 14
- Nitrogen metabolism: 10, 11
- Pantothenate and CoA biosynthesis: 10, 15
- Fatty acid biosynthesis: 9, 3
- Sulfur metabolism: 9, 10
- Thiamine metabolism: 9, 11
- Tyrosine metabolism: 7, 5
- Phenylalanine, tyrosine and tryptophan biosynthesis: 7, 4
- Selenocompound metabolism: 7, 6
- Streptomycin biosynthesis: 7, 15
- Propanoate metabolism: 6, 14
- Phenylalanine metabolism: 6, 6
- Inositol phosphate metabolism: 5, 6
- Galactose metabolism: 5, 10
- Ubiquinone and other terpenoid-quinone biosynthesis: 5, 6
- Biotin metabolism: 5, 4
- Fatty acid degradation: 4, 3
- Valine, leucine and isoleucine degradation: 4, 15
- Cyanoamino acid metabolism: 4, 10
- Lysine biosynthesis: 4, 4
- Isoquinoline alkaloid biosynthesis: 4, 4
- Polyketide sugar unit biosynthesis: 4, 10
- D-Glutamine and D-glutamate metabolism: 3, 8
- Glutathione metabolism: 3, 2
- beta-Alanine metabolism: 3, 7
- N-Glycan biosynthesis: 3, 4
- Glycerolipid metabolism: 3, 3
- Pentose and glucuronate interconversions: 2, 3
- Biosynthesis of unsaturated fatty acids: 2, 2
- Synthesis and degradation of ketone bodies: 2, 2
- Lysine degradation: 2, 2
- Benzoate degradation: 2, 2
- Tryptophan metabolism: 2, 2
- Tropane, piperidine and pyridine alkaloid biosynthesis: 2, 4
- Styrene degradation: 2, 1
- Aminobenzoate degradation: 2, 2
- Vitamin B6 metabolism: 2, 3
- Lipoic acid metabolism: 2, 1
- Monoterpenoid biosynthesis: 2, 0
- Ascorbate and aldarate metabolism: 1, 1
- Fatty acid elongation: 1, 1
- Taurine and hypotaurine metabolism: 1, 4
- Betalain biosynthesis: 1, 1
- Novobiocin biosynthesis: 1, 2
- Biosynthesis of vancomycin group antibiotics: 1, 2
- Histidine metabolism: 1, 1
- Various types of N-glycan biosynthesis: 1, 2
- Nitrotoluene degradation: 1, 5
- Atrazine degradation: 1, 2
- Butirosin and neomycin biosynthesis: 1, 2
- Sesquiterpenoid and triterpenoid biosynthesis: 1, 1

Biomass reaction BIOMASS_REACTION: glycine + L-tyrosine zwitterion + L-aspartate(1-) + L-lysinium(1+) + L-threonine zwitterion + L-isoleucine zwitterion + L-leucine zwitterion + L-valine zwitterion + L-argininium(1+) + L-asparagine zwitterion + glutamate(1-) + L-glutamine zwitterion + L-proline + L-histidine zwitterion + L-alanine zwitterion + L-serine + L-cysteine zwitterion + L-methionine zwitterion + L-phenylalanine + L-tryptophan zwitterion + AMP + GMP(3-) + CMP + UMP(2-) + dAMP + dGMP(2-) + dCMP(2-) + dTMP + glycogen + ATP => ADP + phosphate + biomass